De Novo Triacylglycerol Biosynthesis TG(10:0/i-19:0/13:0) (SMP0158963)

Organism: Bos taurus
Category: Metabolite Pathway / Metabolic
Propagated by homology from SMP0032266

Reactions among these elements
1. Dihydroxyacetone phosphate + NADH => Glycerol 3-phosphate + NAD; catalyst: Glycerol-3-phosphate dehydrogenase [NAD(+)], cytoplasmic (GPD1)
2. Decanoyl-CoA + Glycerol 3-phosphate => Coenzyme A + LysoPA(10:0/0:0); catalyst: Glycerol-3-phosphate acyltransferase (GNPAT), glycerol-3-phosphate acyltransferase
3. LysoPA(10:0/0:0) + Isononadecanoyl-CoA => Coenzyme A + PA(10:0/i-19:0); catalyst: 1-Acyl-sn-glycerol-3-phosphate acyltransferase (AGPAT1)
4. PA(10:0/i-19:0) + Water => DG(10:0/i-19:0/0:0) + Phosphate; catalyst: Phosphatidate phosphatase
5. DG(10:0/i-19:0/0:0) + Tridecanoyl-CoA => TG(10:0/i-19:0/13:0) + Coenzyme A; catalyst: Diacylglycerol O-acyltransferase

Proteins
Glycerol-3-phosphate dehydrogenase [NAD(+)], cytoplasmic (GPD1, Q5EA88)

Metabolites
Coenzyme A; Decanoyl-CoA; DG(10:0/i-19:0/0:0); Dihydroxyacetone phosphate; Glycerol 3-phosphate; Hydrogen Ion; Isononadecanoyl-CoA; LysoPA(10:0/0:0); NAD; NADH; PA(10:0/i-19:0); Phosphate; TG(10:0/i-19:0/13:0); Tridecanoyl-CoA; Water

Description
A triglyceride (TG, triacylglycerol, TAG, or triacylglyceride) is an ester derived from glycerol and three fatty acids. Triglycerides are the main constituents of body fat in humans and other animals, as well as vegetable fat. They are also present in the blood to enable the bidirectional transference of adipose fat and blood glucose from the liver, and are a major component of human skin oils. (Wikipedia) De novo biosynthesis of triglycerides is also known as the phosphatidic acid pathway, and it is mainly associated with the liver and adipose tissue. All membrane-localized enzymes are coloured dark green in the image. First, dihydroxyacetone phosphate (or glycerone phosphate) from glycolysis is used by the cytosolic enzyme glycerol-3-phosphate dehydrogenase [NAD(+)] to synthesize sn-glycerol 3-phosphate. Second, the mitochondrial outer membrane enzyme glycerol-3-phosphate acyltransferase esterifies an acyl-group to the sn-1 position of sn-glycerol 3-phosphate to form 1-acyl-sn-glycerol 3-phosphate (lysophosphatidic acid or LPA). The next three steps are localized to the endoplasmic reticulum membrane. The enzyme 1-acyl-sn-glycerol-3-phosphate acyltransferase converts LPA into phosphatidic acid (1,2-diacyl-sn-glycerol 3-phosphate) by esterifying an acyl-group to the sn-2 position of the glycerol backbone. Next, magnesium-dependent phosphatidate phosphatase catalyzes the conversion of phosphatidic acid into diacylglycerol. Last, the enzyme diacylglycerol O-acyltransferase synthesizes triacylglycerol from diacylglycerol and a fatty acyl-CoA.

References
PMID 16305752, PMID 16276094, PMID 11860120, PMID 19393038, PMID 11827942, PMID 12077321